Organism: Bos taurus

Reactions catalysed
DG(19:0/22:0/0:0) + Pentadecanoyl-CoA => TG(19:0/22:0/15:0) + Coenzyme A
DG(20:0/17:0/0:0) + Tetradecanoyl-CoA  => TG(20:0/17:0/14:0) + Coenzyme A
DG(20:0/17:0/0:0) + Heptadecanoyl-CoA => TG(20:0/17:0/17:0) + Coenzyme A
DG(19:0/22:0/0:0) + Tetradecanoyl-CoA  => TG(19:0/22:0/14:0) + Coenzyme A
DG(20:0/13:0/0:0) + Decanoyl-CoA => TG(20:0/13:0/10:0) + Coenzyme A
DG(19:0/19:0/0:0) + Heneicosanoyl-CoA => TG(19:0/19:0/21:0) + Coenzyme A
DG(20:0/19:0/0:0) + Stearoyl-CoA => TG(20:0/19:0/18:0) + Coenzyme A
DG(20:0/10:0/0:0) + Docosanoyl-CoA => TG(20:0/10:0/22:0) + Coenzyme A
DG(20:0/8:0/0:0) + Docosanoyl-CoA => TG(20:0/8:0/22:0) + Coenzyme A
DG(19:0/22:0/0:0) + Lauroyl-CoA => TG(19:0/22:0/12:0) + Coenzyme A
DG(19:0/19:0/0:0) + Eicosanoyl-CoA => TG(19:0/19:0/20:0) + Coenzyme A
DG(20:0/12:0/0:0) + Octanoyl-CoA => TG(20:0/12:0/8:0) + Coenzyme A
DG(20:0/17:0/0:0) + Nonadecanoyl-CoA => TG(20:0/17:0/19:0) + Coenzyme A
DG(19:0/22:0/0:0) + Docosanoyl-CoA => TG(19:0/22:0/22:0) + Coenzyme A
DG(19:0/21:0/0:0) + Tetradecanoyl-CoA  => TG(19:0/21:0/14:0) + Coenzyme A
DG(20:0/15:0/0:0) + Decanoyl-CoA => TG(20:0/15:0/10:0) + Coenzyme A
DG(20:0/20:0/0:0) + Octanoyl-CoA => TG(20:0/20:0/8:0) + Coenzyme A
DG(20:0/16:0/0:0) + Nonadecanoyl-CoA => TG(20:0/16:0/19:0) + Coenzyme A
DG(20:0/10:0/0:0) + Nonadecanoyl-CoA => TG(20:0/10:0/19:0) + Coenzyme A
DG(20:0/14:0/0:0) + Heneicosanoyl-CoA => TG(20:0/14:0/21:0) + Coenzyme A
DG(20:0/19:0/0:0) + Pentadecanoyl-CoA => TG(20:0/19:0/15:0) + Coenzyme A
DG(20:0/18:0/0:0) + Heptadecanoyl-CoA => TG(20:0/18:0/17:0) + Coenzyme A
DG(20:0/16:0/0:0) + Decanoyl-CoA => TG(20:0/16:0/10:0) + Coenzyme A
DG(19:0/21:0/0:0) + Pentadecanoyl-CoA => TG(19:0/21:0/15:0) + Coenzyme A
DG(20:0/13:0/0:0) + Octanoyl-CoA => TG(20:0/13:0/8:0) + Coenzyme A
DG(19:0/20:0/0:0) + Heneicosanoyl-CoA => TG(19:0/20:0/21:0) + Coenzyme A
DG(19:0/19:0/0:0) + Docosanoyl-CoA => TG(19:0/19:0/22:0) + Coenzyme A
DG(19:0/22:0/0:0) + Decanoyl-CoA => TG(19:0/22:0/10:0) + Coenzyme A
DG(20:0/8:0/0:0) + Palmityl-CoA => TG(20:0/8:0/16:0) + Coenzyme A
DG(20:0/17:0/0:0) + Heneicosanoyl-CoA => TG(20:0/17:0/21:0) + Coenzyme A
DG(19:0/22:0/0:0) + Stearoyl-CoA => TG(19:0/22:0/18:0) + Coenzyme A
DG(20:0/13:0/0:0) + Docosanoyl-CoA => TG(20:0/13:0/22:0) + Coenzyme A
DG(20:0/15:0/0:0) + Heptadecanoyl-CoA => TG(20:0/15:0/17:0) + Coenzyme A
DG(20:0/8:0/0:0) + Pentadecanoyl-CoA => TG(20:0/8:0/15:0) + Coenzyme A
DG(19:0/22:0/0:0) + Tridecanoyl-CoA => TG(19:0/22:0/13:0) + Coenzyme A
DG(20:0/18:0/0:0) + Octanoyl-CoA => TG(20:0/18:0/8:0) + Coenzyme A
DG(20:0/12:0/0:0) + Nonadecanoyl-CoA => TG(20:0/12:0/19:0) + Coenzyme A
DG(20:0/17:0/0:0) + Tridecanoyl-CoA => TG(20:0/17:0/13:0) + Coenzyme A
DG(20:0/10:0/0:0) + Tetradecanoyl-CoA  => TG(20:0/10:0/14:0) + Coenzyme A
DG(20:0/19:0/0:0) + Tridecanoyl-CoA => TG(20:0/19:0/13:0) + Coenzyme A
DG(19:0/21:0/0:0) + Heptadecanoyl-CoA => TG(19:0/21:0/17:0) + Coenzyme A
DG(20:0/12:0/0:0) + Palmityl-CoA => TG(20:0/12:0/16:0) + Coenzyme A
DG(20:0/17:0/0:0) + Docosanoyl-CoA => TG(20:0/17:0/22:0) + Coenzyme A
DG(20:0/14:0/0:0) + Tridecanoyl-CoA => TG(20:0/14:0/13:0) + Coenzyme A
DG(20:0/17:0/0:0) + Octanoyl-CoA => TG(20:0/17:0/8:0) + Coenzyme A
DG(20:0/12:0/0:0) + Stearoyl-CoA => TG(20:0/12:0/18:0) + Coenzyme A
DG(20:0/8:0/0:0) + Decanoyl-CoA => TG(20:0/8:0/10:0) + Coenzyme A
DG(19:0/22:0/0:0) + Palmityl-CoA => TG(19:0/22:0/16:0) + Coenzyme A
DG(20:0/10:0/0:0) + Heneicosanoyl-CoA => TG(20:0/10:0/21:0) + Coenzyme A
DG(19:0/21:0/0:0) + Octanoyl-CoA => TG(19:0/21:0/8:0) + Coenzyme A
DG(20:0/17:0/0:0) + Palmityl-CoA => TG(20:0/17:0/16:0) + Coenzyme A
DG(20:0/20:0/0:0) + Heptadecanoyl-CoA => TG(20:0/20:0/17:0) + Coenzyme A
DG(20:0/12:0/0:0) + Heptadecanoyl-CoA => TG(20:0/12:0/17:0) + Coenzyme A
DG(19:0/21:0/0:0) + Heneicosanoyl-CoA => TG(19:0/21:0/21:0) + Coenzyme A
DG(20:0/15:0/0:0) + Heneicosanoyl-CoA => TG(20:0/15:0/21:0) + Coenzyme A
DG(20:0/18:0/0:0) + Tridecanoyl-CoA => TG(20:0/18:0/13:0) + Coenzyme A
DG(19:0/22:0/0:0) + Heptadecanoyl-CoA => TG(19:0/22:0/17:0) + Coenzyme A
DG(20:0/20:0/0:0) + Decanoyl-CoA => TG(20:0/20:0/10:0) + Coenzyme A
DG(20:0/8:0/0:0) + Nonadecanoyl-CoA => TG(20:0/8:0/19:0) + Coenzyme A
DG(19:0/20:0/0:0) + Docosanoyl-CoA => TG(19:0/20:0/22:0) + Coenzyme A
DG(20:0/10:0/0:0) + Heptadecanoyl-CoA => TG(20:0/10:0/17:0) + Coenzyme A
DG(20:0/13:0/0:0) + Heneicosanoyl-CoA => TG(20:0/13:0/21:0) + Coenzyme A
DG(20:0/12:0/0:0) + Docosanoyl-CoA => TG(20:0/12:0/22:0) + Coenzyme A
DG(20:0/18:0/0:0) + Decanoyl-CoA => TG(20:0/18:0/10:0) + Coenzyme A
DG(19:0/21:0/0:0) + Docosanoyl-CoA => TG(19:0/21:0/22:0) + Coenzyme A
DG(19:0/21:0/0:0) + Tridecanoyl-CoA => TG(19:0/21:0/13:0) + Coenzyme A
DG(20:0/12:0/0:0) + Tridecanoyl-CoA => TG(20:0/12:0/13:0) + Coenzyme A
DG(19:0/22:0/0:0) + Octanoyl-CoA => TG(19:0/22:0/8:0) + Coenzyme A
DG(20:0/12:0/0:0) + Decanoyl-CoA => TG(20:0/12:0/10:0) + Coenzyme A
DG(20:0/20:0/0:0) + Nonadecanoyl-CoA => TG(20:0/20:0/19:0) + Coenzyme A
DG(20:0/12:0/0:0) + Heneicosanoyl-CoA => TG(20:0/12:0/21:0) + Coenzyme A
DG(20:0/18:0/0:0) + Heneicosanoyl-CoA => TG(20:0/18:0/21:0) + Coenzyme A
DG(20:0/15:0/0:0) + Lauroyl-CoA => TG(20:0/15:0/12:0) + Coenzyme A
DG(20:0/8:0/0:0) + Octanoyl-CoA => TG(20:0/8:0/8:0) + Coenzyme A
DG(20:0/13:0/0:0) + Tridecanoyl-CoA => TG(20:0/13:0/13:0) + Coenzyme A
DG(19:0/21:0/0:0) + Stearoyl-CoA => TG(19:0/21:0/18:0) + Coenzyme A
DG(19:0/21:0/0:0) + Decanoyl-CoA => TG(19:0/21:0/10:0) + Coenzyme A
DG(20:0/20:0/0:0) + Tridecanoyl-CoA => TG(20:0/20:0/13:0) + Coenzyme A
DG(20:0/10:0/0:0) + Decanoyl-CoA => TG(20:0/10:0/10:0) + Coenzyme A
DG(20:0/12:0/0:0) + Lauroyl-CoA => TG(20:0/12:0/12:0) + Coenzyme A
DG(19:0/21:0/0:0) + Palmityl-CoA => TG(19:0/21:0/16:0) + Coenzyme A
DG(20:0/20:0/0:0) + Lauroyl-CoA => TG(20:0/20:0/12:0) + Coenzyme A
DG(21:0/14:0/0:0) + Docosanoyl-CoA => TG(21:0/14:0/22:0) + Coenzyme A
DG(21:0/10:0/0:0) + Decanoyl-CoA => TG(21:0/10:0/10:0) + Coenzyme A
DG(21:0/21:0/0:0) + Tridecanoyl-CoA => TG(21:0/21:0/13:0) + Coenzyme A
DG(21:0/10:0/0:0) + Stearoyl-CoA => TG(21:0/10:0/18:0) + Coenzyme A
DG(21:0/14:0/0:0) + Tetradecanoyl-CoA  => TG(21:0/14:0/14:0) + Coenzyme A
DG(21:0/10:0/0:0) + Tridecanoyl-CoA => TG(21:0/10:0/13:0) + Coenzyme A
DG(21:0/21:0/0:0) + Decanoyl-CoA => TG(21:0/21:0/10:0) + Coenzyme A
DG(21:0/13:0/0:0) + Stearoyl-CoA => TG(21:0/13:0/18:0) + Coenzyme A
DG(21:0/14:0/0:0) + Tridecanoyl-CoA => TG(21:0/14:0/13:0) + Coenzyme A
DG(21:0/21:0/0:0) + Octanoyl-CoA => TG(21:0/21:0/8:0) + Coenzyme A
DG(21:0/12:0/0:0) + Tetradecanoyl-CoA  => TG(21:0/12:0/14:0) + Coenzyme A
DG(21:0/13:0/0:0) + Heptadecanoyl-CoA => TG(21:0/13:0/17:0) + Coenzyme A
DG(21:0/14:0/0:0) + Palmityl-CoA => TG(21:0/14:0/16:0) + Coenzyme A
DG(21:0/14:0/0:0) + Decanoyl-CoA => TG(21:0/14:0/10:0) + Coenzyme A
DG(21:0/15:0/0:0) + Pentadecanoyl-CoA => TG(21:0/15:0/15:0) + Coenzyme A
DG(21:0/10:0/0:0) + Heptadecanoyl-CoA => TG(21:0/10:0/17:0) + Coenzyme A
DG(21:0/16:0/0:0) + Decanoyl-CoA => TG(21:0/16:0/10:0) + Coenzyme A
DG(21:0/12:0/0:0) + Tridecanoyl-CoA => TG(21:0/12:0/13:0) + Coenzyme A
DG(21:0/14:0/0:0) + Heptadecanoyl-CoA => TG(21:0/14:0/17:0) + Coenzyme A
DG(21:0/8:0/0:0) + Tridecanoyl-CoA => TG(21:0/8:0/13:0) + Coenzyme A
DG(21:0/15:0/0:0) + Octanoyl-CoA => TG(21:0/15:0/8:0) + Coenzyme A
DG(21:0/16:0/0:0) + Pentadecanoyl-CoA => TG(21:0/16:0/15:0) + Coenzyme A
DG(21:0/16:0/0:0) + Stearoyl-CoA => TG(21:0/16:0/18:0) + Coenzyme A
DG(21:0/8:0/0:0) + Lauroyl-CoA => TG(21:0/8:0/12:0) + Coenzyme A
DG(21:0/15:0/0:0) + Tridecanoyl-CoA => TG(21:0/15:0/13:0) + Coenzyme A
DG(21:0/8:0/0:0) + Palmityl-CoA => TG(21:0/8:0/16:0) + Coenzyme A
DG(21:0/8:0/0:0) + Decanoyl-CoA => TG(21:0/8:0/10:0) + Coenzyme A
DG(21:0/12:0/0:0) + Lauroyl-CoA => TG(21:0/12:0/12:0) + Coenzyme A
DG(21:0/8:0/0:0) + Docosanoyl-CoA => TG(21:0/8:0/22:0) + Coenzyme A
DG(21:0/10:0/0:0) + Lauroyl-CoA => TG(21:0/10:0/12:0) + Coenzyme A
DG(21:0/16:0/0:0) + Heptadecanoyl-CoA => TG(21:0/16:0/17:0) + Coenzyme A
DG(21:0/14:0/0:0) + Octanoyl-CoA => TG(21:0/14:0/8:0) + Coenzyme A
DG(21:0/12:0/0:0) + Docosanoyl-CoA => TG(21:0/12:0/22:0) + Coenzyme A
DG(21:0/10:0/0:0) + Docosanoyl-CoA => TG(21:0/10:0/22:0) + Coenzyme A
DG(21:0/13:0/0:0) + Tridecanoyl-CoA => TG(21:0/13:0/13:0) + Coenzyme A
DG(21:0/15:0/0:0) + Stearoyl-CoA => TG(21:0/15:0/18:0) + Coenzyme A
DG(20:0/21:0/0:0) + Docosanoyl-CoA => TG(20:0/21:0/22:0) + Coenzyme A
DG(21:0/12:0/0:0) + Pentadecanoyl-CoA => TG(21:0/12:0/15:0) + Coenzyme A
DG(21:0/15:0/0:0) + Decanoyl-CoA => TG(21:0/15:0/10:0) + Coenzyme A
DG(21:0/21:0/0:0) + Tetradecanoyl-CoA  => TG(21:0/21:0/14:0) + Coenzyme A
DG(21:0/21:0/0:0) + Lauroyl-CoA => TG(21:0/21:0/12:0) + Coenzyme A
DG(21:0/15:0/0:0) + Tetradecanoyl-CoA  => TG(21:0/15:0/14:0) + Coenzyme A
DG(21:0/17:0/0:0) + Lauroyl-CoA => TG(21:0/17:0/12:0) + Coenzyme A
DG(21:0/17:0/0:0) + Octanoyl-CoA => TG(21:0/17:0/8:0) + Coenzyme A
DG(21:0/8:0/0:0) + Stearoyl-CoA => TG(21:0/8:0/18:0) + Coenzyme A
DG(21:0/8:0/0:0) + Octanoyl-CoA => TG(21:0/8:0/8:0) + Coenzyme A
DG(21:0/13:0/0:0) + Palmityl-CoA => TG(21:0/13:0/16:0) + Coenzyme A
DG(21:0/16:0/0:0) + Palmityl-CoA => TG(21:0/16:0/16:0) + Coenzyme A
DG(21:0/21:0/0:0) + Pentadecanoyl-CoA => TG(21:0/21:0/15:0) + Coenzyme A
DG(21:0/12:0/0:0) + Palmityl-CoA => TG(21:0/12:0/16:0) + Coenzyme A
DG(21:0/15:0/0:0) + Heptadecanoyl-CoA => TG(21:0/15:0/17:0) + Coenzyme A
DG(21:0/16:0/0:0) + Docosanoyl-CoA => TG(21:0/16:0/22:0) + Coenzyme A
DG(21:0/14:0/0:0) + Stearoyl-CoA => TG(21:0/14:0/18:0) + Coenzyme A
DG(21:0/12:0/0:0) + Stearoyl-CoA => TG(21:0/12:0/18:0) + Coenzyme A
DG(21:0/13:0/0:0) + Docosanoyl-CoA => TG(21:0/13:0/22:0) + Coenzyme A
DG(20:0/21:0/0:0) + Heneicosanoyl-CoA => TG(20:0/21:0/21:0) + Coenzyme A
DG(20:0/20:0/0:0) + Heneicosanoyl-CoA => TG(20:0/20:0/21:0) + Coenzyme A
DG(21:0/21:0/0:0) + Palmityl-CoA => TG(21:0/21:0/16:0) + Coenzyme A
DG(21:0/15:0/0:0) + Docosanoyl-CoA => TG(21:0/15:0/22:0) + Coenzyme A
DG(21:0/17:0/0:0) + Heptadecanoyl-CoA => TG(21:0/17:0/17:0) + Coenzyme A
DG(21:0/22:0/0:0) + Stearoyl-CoA => TG(21:0/22:0/18:0) + Coenzyme A
DG(21:0/22:0/0:0) + Heptadecanoyl-CoA => TG(21:0/22:0/17:0) + Coenzyme A
DG(21:0/18:0/0:0) + Heptadecanoyl-CoA => TG(21:0/18:0/17:0) + Coenzyme A
DG(21:0/21:0/0:0) + Heptadecanoyl-CoA => TG(21:0/21:0/17:0) + Coenzyme A
DG(21:0/21:0/0:0) + Stearoyl-CoA => TG(21:0/21:0/18:0) + Coenzyme A
DG(21:0/18:0/0:0) + Stearoyl-CoA => TG(21:0/18:0/18:0) + Coenzyme A
DG(21:0/21:0/0:0) + Docosanoyl-CoA => TG(21:0/21:0/22:0) + Coenzyme A
DG(21:0/22:0/0:0) + Docosanoyl-CoA => TG(21:0/22:0/22:0) + Coenzyme A
DG(22:0/17:0/0:0) + Lauroyl-CoA => TG(22:0/17:0/12:0) + Coenzyme A
DG(22:0/12:0/0:0) + Tridecanoyl-CoA => TG(22:0/12:0/13:0) + Coenzyme A
DG(22:0/16:0/0:0) + Decanoyl-CoA => TG(22:0/16:0/10:0) + Coenzyme A
DG(22:0/12:0/0:0) + Lauroyl-CoA => TG(22:0/12:0/12:0) + Coenzyme A
DG(22:0/16:0/0:0) + Lauroyl-CoA => TG(22:0/16:0/12:0) + Coenzyme A
DG(22:0/12:0/0:0) + Stearoyl-CoA => TG(22:0/12:0/18:0) + Coenzyme A
DG(22:0/10:0/0:0) + Lauroyl-CoA => TG(22:0/10:0/12:0) + Coenzyme A
DG(22:0/17:0/0:0) + Octanoyl-CoA => TG(22:0/17:0/8:0) + Coenzyme A
DG(22:0/15:0/0:0) + Octanoyl-CoA => TG(22:0/15:0/8:0) + Coenzyme A
DG(22:0/13:0/0:0) + Octanoyl-CoA => TG(22:0/13:0/8:0) + Coenzyme A
DG(22:0/17:0/0:0) + Palmityl-CoA => TG(22:0/17:0/16:0) + Coenzyme A
DG(22:0/13:0/0:0) + Stearoyl-CoA => TG(22:0/13:0/18:0) + Coenzyme A
DG(22:0/12:0/0:0) + Tetradecanoyl-CoA  => TG(22:0/12:0/14:0) + Coenzyme A
DG(22:0/17:0/0:0) + Tetradecanoyl-CoA  => TG(22:0/17:0/14:0) + Coenzyme A
DG(22:0/8:0/0:0) + Decanoyl-CoA => TG(22:0/8:0/10:0) + Coenzyme A
DG(22:0/18:0/0:0) + Heptadecanoyl-CoA => TG(22:0/18:0/17:0) + Coenzyme A
DG(22:0/8:0/0:0) + Tetradecanoyl-CoA  => TG(22:0/8:0/14:0) + Coenzyme A
DG(22:0/13:0/0:0) + Heptadecanoyl-CoA => TG(22:0/13:0/17:0) + Coenzyme A
DG(22:0/12:0/0:0) + Octanoyl-CoA => TG(22:0/12:0/8:0) + Coenzyme A
DG(22:0/18:0/0:0) + Decanoyl-CoA => TG(22:0/18:0/10:0) + Coenzyme A
DG(22:0/14:0/0:0) + Tridecanoyl-CoA => TG(22:0/14:0/13:0) + Coenzyme A
DG(22:0/10:0/0:0) + Tridecanoyl-CoA => TG(22:0/10:0/13:0) + Coenzyme A
DG(22:0/22:0/0:0) + Decanoyl-CoA => TG(22:0/22:0/10:0) + Coenzyme A
DG(22:0/15:0/0:0) + Decanoyl-CoA => TG(22:0/15:0/10:0) + Coenzyme A
DG(22:0/12:0/0:0) + Pentadecanoyl-CoA => TG(22:0/12:0/15:0) + Coenzyme A
DG(22:0/8:0/0:0) + Palmityl-CoA => TG(22:0/8:0/16:0) + Coenzyme A
DG(22:0/13:0/0:0) + Pentadecanoyl-CoA => TG(22:0/13:0/15:0) + Coenzyme A
DG(22:0/8:0/0:0) + Octanoyl-CoA => TG(22:0/8:0/8:0) + Coenzyme A
DG(22:0/13:0/0:0) + Palmityl-CoA => TG(22:0/13:0/16:0) + Coenzyme A
DG(22:0/17:0/0:0) + Heptadecanoyl-CoA => TG(22:0/17:0/17:0) + Coenzyme A
DG(22:0/18:0/0:0) + Octanoyl-CoA => TG(22:0/18:0/8:0) + Coenzyme A
DG(22:0/22:0/0:0) + Tridecanoyl-CoA => TG(22:0/22:0/13:0) + Coenzyme A
DG(22:0/17:0/0:0) + Pentadecanoyl-CoA => TG(22:0/17:0/15:0) + Coenzyme A
DG(22:0/22:0/0:0) + Lauroyl-CoA => TG(22:0/22:0/12:0) + Coenzyme A
DG(22:0/13:0/0:0) + Tridecanoyl-CoA => TG(22:0/13:0/13:0) + Coenzyme A
DG(22:0/10:0/0:0) + Decanoyl-CoA => TG(22:0/10:0/10:0) + Coenzyme A
DG(22:0/22:0/0:0) + Heptadecanoyl-CoA => TG(22:0/22:0/17:0) + Coenzyme A
DG(22:0/17:0/0:0) + Decanoyl-CoA => TG(22:0/17:0/10:0) + Coenzyme A
DG(22:0/14:0/0:0) + Decanoyl-CoA => TG(22:0/14:0/10:0) + Coenzyme A
DG(22:0/22:0/0:0) + Octanoyl-CoA => TG(22:0/22:0/8:0) + Coenzyme A
DG(8:0/13:0/0:0) + Pentadecanoyl-CoA => TG(8:0/13:0/15:0) + Coenzyme A
DG(8:0/12:0/0:0) + Decanoyl-CoA => TG(8:0/12:0/10:0) + Coenzyme A
DG(8:0/19:0/0:0) + Lauroyl-CoA => TG(8:0/19:0/12:0) + Coenzyme A
DG(10:0/12:0/0:0) + Tetradecanoyl-CoA  => TG(10:0/12:0/14:0) + Coenzyme A
DG(8:0/16:0/0:0) + Nonadecanoyl-CoA => TG(8:0/16:0/19:0) + Coenzyme A
DG(10:0/14:0/0:0) + Nonadecanoyl-CoA => TG(10:0/14:0/19:0) + Coenzyme A
DG(10:0/18:0/0:0) + Stearoyl-CoA => TG(10:0/18:0/18:0) + Coenzyme A
DG(8:0/16:0/0:0) + Tetradecanoyl-CoA  => TG(8:0/16:0/14:0) + Coenzyme A
DG(8:0/12:0/0:0) + Palmityl-CoA => TG(8:0/12:0/16:0) + Coenzyme A
DG(10:0/13:0/0:0) + Octanoyl-CoA => TG(10:0/13:0/8:0) + Coenzyme A
DG(10:0/18:0/0:0) + Heptadecanoyl-CoA => TG(10:0/18:0/17:0) + Coenzyme A
DG(8:0/18:0/0:0) + Heptadecanoyl-CoA => TG(8:0/18:0/17:0) + Coenzyme A
DG(8:0/8:0/0:0) + Pentadecanoyl-CoA => TG(8:0/8:0/15:0) + Coenzyme A
DG(8:0/14:0/0:0) + Decanoyl-CoA => TG(8:0/14:0/10:0) + Coenzyme A
DG(10:0/17:0/0:0) + Tridecanoyl-CoA => TG(10:0/17:0/13:0) + Coenzyme A
DG(10:0/8:0/0:0) + Heptadecanoyl-CoA => TG(10:0/8:0/17:0) + Coenzyme A
DG(10:0/16:0/0:0) + Heptadecanoyl-CoA => TG(10:0/16:0/17:0) + Coenzyme A
DG(8:0/13:0/0:0) + Lauroyl-CoA => TG(8:0/13:0/12:0) + Coenzyme A
DG(10:0/13:0/0:0) + Tridecanoyl-CoA => TG(10:0/13:0/13:0) + Coenzyme A
DG(10:0/15:0/0:0) + Heptadecanoyl-CoA => TG(10:0/15:0/17:0) + Coenzyme A
DG(8:0/13:0/0:0) + Tetradecanoyl-CoA  => TG(8:0/13:0/14:0) + Coenzyme A
DG(10:0/13:0/0:0) + Palmityl-CoA => TG(10:0/13:0/16:0) + Coenzyme A
DG(8:0/13:0/0:0) + Heptadecanoyl-CoA => TG(8:0/13:0/17:0) + Coenzyme A
DG(10:0/17:0/0:0) + Lauroyl-CoA => TG(10:0/17:0/12:0) + Coenzyme A
DG(10:0/18:0/0:0) + Octanoyl-CoA => TG(10:0/18:0/8:0) + Coenzyme A
DG(10:0/16:0/0:0) + Palmityl-CoA => TG(10:0/16:0/16:0) + Coenzyme A
DG(10:0/16:0/0:0) + Tetradecanoyl-CoA  => TG(10:0/16:0/14:0) + Coenzyme A
DG(10:0/13:0/0:0) + Pentadecanoyl-CoA => TG(10:0/13:0/15:0) + Coenzyme A
DG(10:0/12:0/0:0) + Lauroyl-CoA => TG(10:0/12:0/12:0) + Coenzyme A
DG(10:0/12:0/0:0) + Pentadecanoyl-CoA => TG(10:0/12:0/15:0) + Coenzyme A
DG(10:0/10:0/0:0) + Heptadecanoyl-CoA => TG(10:0/10:0/17:0) + Coenzyme A
DG(10:0/19:0/0:0) + Tridecanoyl-CoA => TG(10:0/19:0/13:0) + Coenzyme A
DG(8:0/16:0/0:0) + Stearoyl-CoA => TG(8:0/16:0/18:0) + Coenzyme A
DG(8:0/14:0/0:0) + Lauroyl-CoA => TG(8:0/14:0/12:0) + Coenzyme A
DG(10:0/15:0/0:0) + Pentadecanoyl-CoA => TG(10:0/15:0/15:0) + Coenzyme A
DG(10:0/10:0/0:0) + Tetradecanoyl-CoA  => TG(10:0/10:0/14:0) + Coenzyme A
DG(10:0/10:0/0:0) + Octanoyl-CoA => TG(10:0/10:0/8:0) + Coenzyme A
DG(10:0/16:0/0:0) + Lauroyl-CoA => TG(10:0/16:0/12:0) + Coenzyme A
DG(10:0/10:0/0:0) + Palmityl-CoA => TG(10:0/10:0/16:0) + Coenzyme A
DG(10:0/10:0/0:0) + Tridecanoyl-CoA => TG(10:0/10:0/13:0) + Coenzyme A
DG(8:0/19:0/0:0) + Decanoyl-CoA => TG(8:0/19:0/10:0) + Coenzyme A
DG(10:0/10:0/0:0) + Lauroyl-CoA => TG(10:0/10:0/12:0) + Coenzyme A
DG(8:0/19:0/0:0) + Heptadecanoyl-CoA => TG(8:0/19:0/17:0) + Coenzyme A
DG(10:0/10:0/0:0) + Stearoyl-CoA => TG(10:0/10:0/18:0) + Coenzyme A
DG(8:0/15:0/0:0) + Lauroyl-CoA => TG(8:0/15:0/12:0) + Coenzyme A
DG(8:0/19:0/0:0) + Pentadecanoyl-CoA => TG(8:0/19:0/15:0) + Coenzyme A
DG(10:0/14:0/0:0) + Heptadecanoyl-CoA => TG(10:0/14:0/17:0) + Coenzyme A
DG(10:0/14:0/0:0) + Stearoyl-CoA => TG(10:0/14:0/18:0) + Coenzyme A
DG(8:0/8:0/0:0) + Palmityl-CoA => TG(8:0/8:0/16:0) + Coenzyme A
DG(8:0/14:0/0:0) + Heptadecanoyl-CoA => TG(8:0/14:0/17:0) + Coenzyme A
DG(10:0/18:0/0:0) + Tridecanoyl-CoA => TG(10:0/18:0/13:0) + Coenzyme A
DG(8:0/16:0/0:0) + Pentadecanoyl-CoA => TG(8:0/16:0/15:0) + Coenzyme A
DG(10:0/15:0/0:0) + Octanoyl-CoA => TG(10:0/15:0/8:0) + Coenzyme A
DG(10:0/18:0/0:0) + Lauroyl-CoA => TG(10:0/18:0/12:0) + Coenzyme A
DG(10:0/19:0/0:0) + Palmityl-CoA => TG(10:0/19:0/16:0) + Coenzyme A
DG(8:0/19:0/0:0) + Tetradecanoyl-CoA  => TG(8:0/19:0/14:0) + Coenzyme A
DG(8:0/13:0/0:0) + Tridecanoyl-CoA => TG(8:0/13:0/13:0) + Coenzyme A
DG(8:0/13:0/0:0) + Nonadecanoyl-CoA => TG(8:0/13:0/19:0) + Coenzyme A
DG(8:0/16:0/0:0) + Palmityl-CoA => TG(8:0/16:0/16:0) + Coenzyme A
DG(8:0/18:0/0:0) + Pentadecanoyl-CoA => TG(8:0/18:0/15:0) + Coenzyme A
DG(8:0/12:0/0:0) + Lauroyl-CoA => TG(8:0/12:0/12:0) + Coenzyme A
DG(10:0/18:0/0:0) + Nonadecanoyl-CoA => TG(10:0/18:0/19:0) + Coenzyme A
DG(10:0/16:0/0:0) + Octanoyl-CoA => TG(10:0/16:0/8:0) + Coenzyme A
DG(8:0/15:0/0:0) + Heptadecanoyl-CoA => TG(8:0/15:0/17:0) + Coenzyme A
DG(10:0/17:0/0:0) + Heptadecanoyl-CoA => TG(10:0/17:0/17:0) + Coenzyme A
DG(10:0/16:0/0:0) + Pentadecanoyl-CoA => TG(10:0/16:0/15:0) + Coenzyme A
DG(8:0/8:0/0:0) + Lauroyl-CoA => TG(8:0/8:0/12:0) + Coenzyme A
DG(8:0/17:0/0:0) + Heptadecanoyl-CoA => TG(8:0/17:0/17:0) + Coenzyme A
DG(8:0/14:0/0:0) + Stearoyl-CoA => TG(8:0/14:0/18:0) + Coenzyme A
DG(10:0/19:0/0:0) + Lauroyl-CoA => TG(10:0/19:0/12:0) + Coenzyme A
DG(10:0/12:0/0:0) + Tridecanoyl-CoA => TG(10:0/12:0/13:0) + Coenzyme A
DG(8:0/16:0/0:0) + Tridecanoyl-CoA => TG(8:0/16:0/13:0) + Coenzyme A
DG(10:0/19:0/0:0) + Nonadecanoyl-CoA => TG(10:0/19:0/19:0) + Coenzyme A
DG(8:0/8:0/0:0) + Tetradecanoyl-CoA  => TG(8:0/8:0/14:0) + Coenzyme A
DG(8:0/17:0/0:0) + Lauroyl-CoA => TG(8:0/17:0/12:0) + Coenzyme A
DG(10:0/10:0/0:0) + Pentadecanoyl-CoA => TG(10:0/10:0/15:0) + Coenzyme A
DG(10:0/16:0/0:0) + Stearoyl-CoA => TG(10:0/16:0/18:0) + Coenzyme A
DG(10:0/8:0/0:0) + Octanoyl-CoA => TG(10:0/8:0/8:0) + Coenzyme A
DG(8:0/18:0/0:0) + Stearoyl-CoA => TG(8:0/18:0/18:0) + Coenzyme A
DG(10:0/19:0/0:0) + Heptadecanoyl-CoA => TG(10:0/19:0/17:0) + Coenzyme A
DG(10:0/14:0/0:0) + Pentadecanoyl-CoA => TG(10:0/14:0/15:0) + Coenzyme A
DG(10:0/15:0/0:0) + Stearoyl-CoA => TG(10:0/15:0/18:0) + Coenzyme A
DG(8:0/18:0/0:0) + Tridecanoyl-CoA => TG(8:0/18:0/13:0) + Coenzyme A
DG(10:0/14:0/0:0) + Tetradecanoyl-CoA  => TG(10:0/14:0/14:0) + Coenzyme A
DG(10:0/10:0/0:0) + Nonadecanoyl-CoA => TG(10:0/10:0/19:0) + Coenzyme A
DG(8:0/8:0/0:0) + Heptadecanoyl-CoA => TG(8:0/8:0/17:0) + Coenzyme A
DG(8:0/15:0/0:0) + Pentadecanoyl-CoA => TG(8:0/15:0/15:0) + Coenzyme A
DG(8:0/14:0/0:0) + Pentadecanoyl-CoA => TG(8:0/14:0/15:0) + Coenzyme A
DG(8:0/17:0/0:0) + Palmityl-CoA => TG(8:0/17:0/16:0) + Coenzyme A
DG(8:0/19:0/0:0) + Stearoyl-CoA => TG(8:0/19:0/18:0) + Coenzyme A
DG(8:0/14:0/0:0) + Tetradecanoyl-CoA  => TG(8:0/14:0/14:0) + Coenzyme A
DG(10:0/19:0/0:0) + Pentadecanoyl-CoA => TG(10:0/19:0/15:0) + Coenzyme A
DG(10:0/14:0/0:0) + Tridecanoyl-CoA => TG(10:0/14:0/13:0) + Coenzyme A
DG(8:0/12:0/0:0) + Stearoyl-CoA => TG(8:0/12:0/18:0) + Coenzyme A
DG(8:0/8:0/0:0) + Nonadecanoyl-CoA => TG(8:0/8:0/19:0) + Coenzyme A
DG(8:0/8:0/0:0) + Stearoyl-CoA => TG(8:0/8:0/18:0) + Coenzyme A
DG(8:0/19:0/0:0) + Nonadecanoyl-CoA => TG(8:0/19:0/19:0) + Coenzyme A
DG(8:0/8:0/0:0) + Tridecanoyl-CoA => TG(8:0/8:0/13:0) + Coenzyme A
DG(22:1(13Z)/19:2(10Z,13Z)/0:0) + Docosahexaenoyl-CoA => TG(22:1(13Z)/19:2(10Z,13Z)/22:6(4Z,7Z,10Z,13Z,16Z,19Z)) + Coenzyme A
DG(10:0/10:0/0:0) + Anteisotridecanoyl-CoA => TG(10:0/10:0/a-13:0) + Coenzyme A
DG(10:0/10:0/0:0) + Anteisopentadecanoyl-CoA => TG(10:0/10:0/a-15:0) + Coenzyme A
DG(10:0/10:0/0:0) + Anteisoheptadecanoyl-CoA => TG(10:0/10:0/a-17:0) + Coenzyme A
DG(10:0/10:0/0:0) + Anteisoheneicosanoyl-CoA => TG(10:0/10:0/a-21:0) + Coenzyme A
DG(10:0/10:0/0:0) + Anteisopentacosanoyl-CoA => TG(10:0/10:0/a-25:0) + Coenzyme A
DG(10:0/10:0/0:0) + Isododecanoyl-CoA => TG(10:0/10:0/i-12:0) + Coenzyme A
DG(10:0/10:0/0:0) + Isotridecanoyl-CoA => TG(10:0/10:0/i-13:0) + Coenzyme A
DG(10:0/10:0/0:0) + Isotetradecanoyl-CoA => TG(10:0/10:0/i-14:0) + Coenzyme A
DG(10:0/10:0/0:0) + Isopentadecanoyl-CoA => TG(10:0/10:0/i-15:0) + Coenzyme A
DG(10:0/10:0/0:0) + Isohexadecanoyl-CoA => TG(10:0/10:0/i-16:0) + Coenzyme A
DG(10:0/10:0/0:0) + Isoheptadecanoyl-CoA => TG(10:0/10:0/i-17:0) + Coenzyme A
DG(10:0/10:0/0:0) + Isooctadecanoyl-CoA => TG(10:0/10:0/i-18:0) + Coenzyme A
DG(10:0/10:0/0:0) + Isononadecanoyl-CoA => TG(10:0/10:0/i-19:0) + Coenzyme A
DG(10:0/10:0/0:0) + Isoeicosanoyl-CoA => TG(10:0/10:0/i-20:0) + Coenzyme A
DG(10:0/10:0/0:0) + Isoheneicosanoyl-CoA => TG(10:0/10:0/i-21:0) + Coenzyme A
DG(10:0/10:0/0:0) + Isodocosanoyl-CoA => TG(10:0/10:0/i-22:0) + Coenzyme A
DG(10:0/10:0/0:0) + Isotetracosanoyl-CoA => TG(10:0/10:0/i-24:0) + Coenzyme A
DG(10:0/12:0/0:0) + Anteisotridecanoyl-CoA => TG(10:0/12:0/a-13:0) + Coenzyme A
DG(10:0/12:0/0:0) + Anteisopentadecanoyl-CoA => TG(10:0/12:0/a-15:0) + Coenzyme A
DG(10:0/12:0/0:0) + Anteisoheptadecanoyl-CoA => TG(10:0/12:0/a-17:0) + Coenzyme A
DG(10:0/12:0/0:0) + Anteisoheneicosanoyl-CoA => TG(10:0/12:0/a-21:0) + Coenzyme A
DG(10:0/12:0/0:0) + Anteisopentacosanoyl-CoA => TG(10:0/12:0/a-25:0) + Coenzyme A
DG(10:0/12:0/0:0) + Isododecanoyl-CoA => TG(10:0/12:0/i-12:0) + Coenzyme A
DG(10:0/12:0/0:0) + Isotridecanoyl-CoA => TG(10:0/12:0/i-13:0) + Coenzyme A
DG(10:0/12:0/0:0) + Isotetradecanoyl-CoA => TG(10:0/12:0/i-14:0) + Coenzyme A
DG(10:0/12:0/0:0) + Isopentadecanoyl-CoA => TG(10:0/12:0/i-15:0) + Coenzyme A
DG(10:0/12:0/0:0) + Isohexadecanoyl-CoA => TG(10:0/12:0/i-16:0) + Coenzyme A
DG(10:0/12:0/0:0) + Isoheptadecanoyl-CoA => TG(10:0/12:0/i-17:0) + Coenzyme A
DG(10:0/12:0/0:0) + Isooctadecanoyl-CoA => TG(10:0/12:0/i-18:0) + Coenzyme A
DG(10:0/12:0/0:0) + Isononadecanoyl-CoA => TG(10:0/12:0/i-19:0) + Coenzyme A
DG(10:0/12:0/0:0) + Isoeicosanoyl-CoA => TG(10:0/12:0/i-20:0) + Coenzyme A
DG(10:0/12:0/0:0) + Isoheneicosanoyl-CoA => TG(10:0/12:0/i-21:0) + Coenzyme A
DG(10:0/12:0/0:0) + Isodocosanoyl-CoA => TG(10:0/12:0/i-22:0) + Coenzyme A
DG(10:0/12:0/0:0) + Isotetracosanoyl-CoA => TG(10:0/12:0/i-24:0) + Coenzyme A
DG(10:0/13:0/0:0) + Anteisotridecanoyl-CoA => TG(10:0/13:0/a-13:0) + Coenzyme A
DG(10:0/13:0/0:0) + Anteisopentadecanoyl-CoA => TG(10:0/13:0/a-15:0) + Coenzyme A
DG(10:0/13:0/0:0) + Anteisoheptadecanoyl-CoA => TG(10:0/13:0/a-17:0) + Coenzyme A
DG(10:0/13:0/0:0) + Anteisoheneicosanoyl-CoA => TG(10:0/13:0/a-21:0) + Coenzyme A
DG(10:0/13:0/0:0) + Anteisopentacosanoyl-CoA => TG(10:0/13:0/a-25:0) + Coenzyme A
DG(10:0/13:0/0:0) + Isododecanoyl-CoA => TG(10:0/13:0/i-12:0) + Coenzyme A
DG(10:0/13:0/0:0) + Isotridecanoyl-CoA => TG(10:0/13:0/i-13:0) + Coenzyme A
DG(10:0/13:0/0:0) + Isotetradecanoyl-CoA => TG(10:0/13:0/i-14:0) + Coenzyme A
DG(10:0/13:0/0:0) + Isopentadecanoyl-CoA => TG(10:0/13:0/i-15:0) + Coenzyme A
DG(10:0/13:0/0:0) + Isohexadecanoyl-CoA => TG(10:0/13:0/i-16:0) + Coenzyme A
DG(10:0/13:0/0:0) + Isoheptadecanoyl-CoA => TG(10:0/13:0/i-17:0) + Coenzyme A
DG(10:0/13:0/0:0) + Isooctadecanoyl-CoA => TG(10:0/13:0/i-18:0) + Coenzyme A
DG(10:0/13:0/0:0) + Isononadecanoyl-CoA => TG(10:0/13:0/i-19:0) + Coenzyme A
DG(10:0/13:0/0:0) + Isoeicosanoyl-CoA => TG(10:0/13:0/i-20:0) + Coenzyme A

Enzyme or complex: Diacylglycerol O-acyltransferase (Diacylglycerol O-acyltransferase 1, DGAT1, UniProt Q8MK44) (part 22 of 33)